One subsystem of Path2Models BMID000000140680, a genome-scale metabolic model of Porphyromonas gingivalis (strain TDC60): 1 reaction and 2 genes.
The model assigns no subsystems; reactions are grouped by the KEGG pathway of their KEGG reaction, so a group may be only a fragment of its pathway. Arrows are two-way because the pipeline did not curate directions.

- Dimethylallyl diphosphate + polynucleotide <-> diphosphate(3-) + tRNA containing 6-isopentenyladenosine in the intracellular. delta2-isopentenyl-diphosphate:tRNA isopentenyltransferase (EC 2.5.1.75, 2.5.1.8), encoded by PGTDC60_1454 or PGTDC60_1641.

Subsystem: Zeatin biosynthesis